A KEGG organism pathway
Organism: Citrobacter sp. XT1-2-2 (Prokaryotes > Bacteria > Enterobacteria > Citrobacter)
Genes are placed on KEGG's reference pathway by orthology. The organism may not use every step.
Only part of this genome's gene assignments is listed here.

[Reaction sequence 1]
1) Nitrate => Nitrite. Nitrite + Acceptor + H2O <=> Nitrate + Reduced acceptor (R00798, EC 1.7.99.-). Catalysed by nitrate reductase / nitrite oxidoreductase, alpha subunit: M4I31_10480, M4I31_11585; nitrate reductase / nitrite oxidoreductase, beta subunit: narH (M4I31_10485), narH (M4I31_11580); nitrate reductase gamma subunit: narI (M4I31_10495), narI (M4I31_11570); nitrate reductase (cytochrome): napA (M4I31_07925); nitrate reductase (cytochrome), electron transfer subunit: napB (M4I31_07940). Alternatively: Nitrate + Hydroquinone <=> Nitrite + Quinone + H2O (R09497, EC 1.7.5.1). Catalysed by nitrate reductase / nitrite oxidoreductase, alpha subunit: M4I31_10480, M4I31_11585; nitrate reductase / nitrite oxidoreductase, beta subunit: narH; nitrate reductase gamma subunit: narI. Alternatively: 2 Ferrocytochrome + Nitrate <=> 2 Ferricytochrome + Nitrite + H2O (R03071, EC 1.9.6.1). Catalysed by nitrate reductase (cytochrome): napA.
2) Nitrite => Ammonia. Ammonia + 3 NAD+ + 2 H2O <=> Nitrite + 3 NADH + 3 H+ (R00787, EC 1.7.1.15). Catalysed by nitrite reductase (NADH) large subunit: nirB (M4I31_01775); nitrite reductase (NADH) small subunit: nirD (M4I31_01770). Alternatively: Ammonia + 2 H2O + 6 Ferricytochrome c <=> Nitrite + 6 Ferrocytochrome c + 6 H+ (R05712, EC 1.7.2.2). Catalysed by nitrite reductase (cytochrome c-552): nrfA (M4I31_21910).

The pathway described above: Nitrogen cycle - Citrobacter sp. XT1-2-2
KEGG pathway cix01310
Class: Pathway map

[Modules complete in this genome]
- Dissimilatory nitrate reduction, nitrate => ammonia (M00530)
